Model Exported from COBRA Toolbox (emilpaulitz/PCM): THF biosynthesis
Organism: an organism or community that the file does not name
6 reactions and 8 genes.

- 5,6,7,8-Tetrahydrofolate [cytosol] + THF biosynthesis ex-/import constraint [chloroplast] <=> 5,6,7,8-Tetrahydrofolate [chloroplast]. Tr_THF, no gene assigned. 10.1111/j.1399-3054.2006.00587.x
- Adenosine 5-triphosphate + Glutamate + 2 H+, proton + 5,6,7,8-Tetrahydrofolate <=> Adenosine 5-diphosphate + Orthophosphate + THF-L-glutamate; Tetrahydropteroyldiglutamate; in the chloroplast. Folylpolyglutamate synthase, second glutamate (EC 6.3.2.17), no gene assigned. KEGG R00942; MetaNetX MNXR143412.
- Adenosine 5-triphosphate + Glutamate + THF-L-glutamate; Tetrahydropteroyldiglutamate; <=> Adenosine 5-diphosphate + Orthophosphate + Tetrahydropteroyltri-L-glutamate in the chloroplast. Folylpolyglutamate synthase, third glutamate (EC 6.3.2.17), no gene assigned. KEGG R04241.
- Glutamine + H+, proton + Chorismate => Glutamate + 4-Amino-4-deoxychorismate in the chloroplast. chorismate:L-glutamine aminotransferase; 2.6.1.85, encoded by ATBla_1_2G28310. Rhea 11672, 11673; KEGG R01716; MetaNetX MNXR95440.
- 4-Amino-4-deoxychorismate => Pyruvate + H+, proton + 4-Aminobenzoate; p-ABA in the chloroplast. 4-amino-4-deoxychorismate pyruvate-lyase; 4.1.3.38, encoded by (At1g24807 and ATBla_1_2G29060 and At3g55870 and At5g57890) or (At1g24909 and ATBla_1_2G29060 and At3g55870 and At5g57890) or (At1g25220 and ATBla_1_2G29060 and At3g55870 and At5g57890) or (At1g24807 and ATBla_1_2G29060 and ATBla_1_5G14530 and At5g57890) or (At1g24909 and ATBla_1_2G29060 and ATBla_1_5G14530 and At5g57890) or (At1g25220 and ATBla_1_2G29060 and ATBla_1_5G14530 and At5g57890). Rhea 16201, 16202; KEGG R05553; MetaNetX MNXR95436.
- 4-Aminobenzoate; p-ABA [chloroplast] => 4-Aminobenzoate; p-ABA [cytosol] + THF biosynthesis ex-/import constraint [chloroplast]. p-ABA transporter, precursor for THF production, no gene assigned. 10.1111/j.1399-3054.2006.00587.x